Reactions with no subsystem in Escherichia coli P0298942 12
Subsystem of AGORA2 Escherichia coli P0298942 12, a genome-scale metabolic model of Escherichia coli P0298942 12, version 2.01. It holds 38 reactions and 12 genes.

- ADP [cytosol] + 4 H+ [periplasm] + phosphate [cytosol] => ATP [cytosol] + H2O [cytosol] + 3 H+ [cytosol]. ATP synthase (four protons for one ATP), periplasmatic, no gene assigned.
- 2 H+ [cytosol] + 0.5 O2 [cytosol] + Ubiquinol-8 [cytosol] => H2O [cytosol] + 2 H+ [periplasm] + Ubiquinone-8 [cytosol]. cytochrome oxidase bd (ubiquinol-8: 2 protons), periplasmatic, no gene assigned.
- Formate [cytosol] + 3 H+ [cytosol] + Ubiquinone-8 [cytosol] => CO2 [cytosol] + 2 H+ [periplasm] + Ubiquinol-8 [cytosol]. formate dehydrogenase (quinone-8: 2 protons), periplasmatic, no gene assigned.
- Reduced FMN + Isethionic acid + O2 => FMN + glycolaldehyde + H2O + H+ + Sulfite in the cytosol. FMNH2-dependent monooxygenase (EC 1.14.14.5), encoded by ECP029894212_RS18920.
- Reduced FMN + methanesulfonate + O2 => formaldehyde + FMN + H2O + H+ + Sulfite in the cytosol. FMNH2-dependent monooxygenase (methanesulfonate) (EC 1.14.14.34, 1.14.14.5, 1.14.14.), encoded by ECP029894212_RS18920.
- ethanesulfonate + Reduced FMN + O2 => Acetaldehyde + FMN + H2O + H+ + Sulfite in the cytosol. FMNH2-dependent monooxygenase (ethanesulfonate), encoded by ECP029894212_RS18920.
- butanesulfonate + Reduced FMN + O2 => Butanal + FMN + H2O + H+ + Sulfite in the cytosol. FMNH2-dependent monooxygenase (butanesulfonate) (EC 1.14.14.5), encoded by ECP029894212_RS18920.
- Reduced FMN + hexanesulfonate + O2 => FMN + H2O + H+ + hexanal + Sulfite in the cytosol. FMN-dependent monooxygenase (hexanesulfonate), encoded by ECP029894212_RS18920.
- Reduced FMN + O2 + sulfoacetate => FMN + glyoxylate + H2O + H+ + Sulfite in the cytosol. FMNH2-dependent monooxygenase (sulfoacetate), encoded by ECP029894212_RS18920.
- Reduced ferredoxin + NADP+ => Oxidized ferredoxin + H+ + NADPH in the cytosol. frdo (EC 1.18.1.2), encoded by ECP029894212_RS04315.
- Reduced ferredoxin => Oxidized ferredoxin + Hydrogen in the cytosol. hydrogen:ferredoxin oxidoreductase (EC 1.12.7.2), no gene assigned.
- Hydrogen [cytosol] + 2 H+ [cytosol] + Ubiquinone-8 [cytosol] => 2 H+ [periplasm] + Ubiquinol-8 [cytosol]. hydrogenase (ubiquinone-8: 2 protons), periplasmatic, no gene assigned.
- Hydrogen [cytosol] + 2 H+ [cytosol] + Menaquinone 8 [cytosol] => 2 H+ [periplasm] + Menaquinol 8 [cytosol]. Hydrogenase (menaquinone8: 2 protons), periplasmatic, no gene assigned.
- 4 H+ [cytosol] + Menaquinol 8 [cytosol] + 0.5 O2 [cytosol] => H2O [cytosol] + 4 H+ [periplasm] + Menaquinone 8 [cytosol]. Cytochrome oxidase, proton pump (Menaquinol), periplasmatic, no gene assigned.
- H+ + Menaquinone 8 + NADH => Menaquinol 8 + NAD+ in the cytosol. NADH dehydrogenase (menaquinone-8 & 0 protons) (EC 1.6.5.3), encoded by ECP029894212_RS18110.
- 2 H+ [cytosol] + Menaquinol 8 [cytosol] + 0.5 O2 [cytosol] => H2O [cytosol] + 2 H+ [periplasm] + Menaquinone 8 [cytosol]. cytochrome oxidase bd (menaquinol-8: 2 protons), periplasmatic, no gene assigned.
- 0.0079397 10-Formyltetrahydrofolate + 0.0079397 2-Demethylmenaquinone 8 + 0.0079397 5-Methyltetrahydrofolate + 0.0079397 acyl carrier protein + 0.0018061 Peptidoglycan polymer (n subunits) + 0.0079397 Adenosylcobalamin + 0.26756 L-alanine + 0.0079397 S-Adenosyl-L-methionine + 0.1934 L-arginine + 0.14833 L-asparagine + 0.14833 L-aspartate + 41.2914 ATP + 0.0079397 calcium(2+) + 0.0079397 Chloride + 0.0085871 cardiolipin (tetraoctadecanoyl, n-C18:0) + 0.0085871 cardiolipin (14-methyl-hexadecanoyl, anteiso-C17) + 0.0085871 cardiolipin (15-methyl-hexadecanoyl, iso-C17) + 0.0079397 CoA + 0.0079397 Co2+ + 0.025039 core oligosaccharide lipid A + 0.026124 CTP + 0.0079397 Cu2+ + 0.056954 L-cysteine + 0.013302 dATP + 0.013571 dCTP + 0.013571 dGTP + DNA replication + 0.02504 dTDP-L-rhamnose + 0.013302 dTTP + 0.0079397 FAD + 0.0079397 Fe2+ + 0.0079397 Fe3+ + 0.261 L-glutamine + 0.261 L-glutamate + 0.40933 Glycine + 0.0079397 Reduced glutathione + 0.042403 GTP + 41.257 H+ + 0.081948 L-histidine + 0.27043 L-isoleucine + 0.0079397 potassium + 0.02504 KDO(2)-lipid IV(A) with laurate + 0.34746 L-leucine + 0.3237 L-lysine + 0.1135 L-methionine + 0.0079397 magnesium + 0.0079397 Mn2+ + 0.0079397 Menaquinone 8 + 0.0079397 NAD+ + 0.0079397 NADP+ + 0.0085871 phosphatidylethanolamine (dioctadecanoyl, n-C18:0) + 0.0085871 Phosphatidylethanolamine (14-methyl-hexadecanoyl, anteiso-C17) + 0.0085871 Phosphatidylethanolamine (15-methyl-hexadecanoyl, iso-C17) + 0.0085871 Phosphatidylglycerol (dioctadecanoyl, n-C18:0) + 0.0085871 Phosphatidylglycerol (14-methyl-hexadecanoyl, anteiso-C17) + 0.0085871 Phosphatidylglycerol (15-methyl-hexadecanoyl, iso-C17) + 0.17619 L-phenylalanine + 0.0079397 Protoheme + 0.16103 L-proline + Protein biosynthesis + 0.0079397 Putrescine + 0.0079397 Pyridoxal 5-phosphate + 0.0079397 Ubiquinone-8 + 0.0079397 Riboflavin + RNA transcription + 0.21675 L-serine + 0.0079397 Siroheme + 0.0079397 sulfate + 0.0079397 Spermidine + 0.0079397 5,6,7,8-Tetrahydrofolate + 0.0079397 Thiamine diphosphate + 0.18684 L-threonine + 0.054496 L-tryptophan + 0.11104 L-tyrosine + 0.0018061 Undecaprenyl diphosphate + 0.028225 UTP + 0.30772 L-valine + 0.0079397 Zinc => 0.0072242 Peptidoglycan polymer (n-1 subunits) + 41.257 ADP + 0.0079397 apoprotein + Produced biomass + 0.0079397 Cobinamide + 0.0079397 5,6-Dimethylbenzimidazole + 45.354 H2O + 41.2491 phosphate + 0.18489 Diphosphate in the cytosol. bio1, no gene assigned.
- Dimethyl sulfoxide + Menaquinol 8 => Dimethyl sulfide + H2O + Menaquinone 8 in the cytosol. Dimethyl sulfoxide reductase (Menaquinol 8) (EC 1.8.5.3), encoded by ECP029894212_RS19135 and ECP029894212_RS19125 and ECP029894212_RS19130.
- Dimethyl sulfoxide [periplasm] + Menaquinol 8 [cytosol] => Dimethyl sulfide [periplasm] + H2O [periplasm] + Menaquinone 8 [cytosol]. Dimethyl sulfoxide reductase (Menaquinol), periplasmatic, no gene assigned.
- 2 H+ [periplasm] + 3 Menaquinol 8 [cytosol] + Nitrite [periplasm] => 2 H2O [periplasm] + 3 Menaquinone 8 [cytosol] + Ammonium [periplasm]. Ammonia-forming cytochrome c nitrite reductase, periplasmic (Menaquinol), periplasmatic, no gene assigned.
- 2 H+ [cytosol] + Menaquinol 8 [cytosol] + Nitrate [cytosol] => H2O [cytosol] + 2 H+ [periplasm] + Menaquinone 8 [cytosol] + Nitrite [cytosol]. Nitrate reductase (Menaquinol-8), periplasmatic, no gene assigned.
- 5 H+ + 3 NADH + Nitrite => 2 H2O + 3 NAD+ + Ammonium in the cytosol. nitrite Reductase (NADH) (EC 1.7.1.15), encoded by 1116149.3.3574_49.peg.
- 5 H+ + 3 NADPH + Nitrite => 2 H2O + 3 NADP+ + Ammonium in the cytosol. Nitrite reductase (NADP) (EC 1.7.1.4), encoded by 1116149.3.3574_49.peg.
- 6 Ferricytochrome c + 2 H2O + Ammonium <=> 6 Ferrocytochrome C + 8 H+ + Nitrite in the cytosol. Cytochrome c nitrite reductase (EC 1.7.2.2), encoded by ECP029894212_RS03400.
- Menaquinol 8 [cytosol] + Nitrate [periplasm] => H2O [periplasm] + Menaquinone 8 [cytosol] + Nitrite [periplasm]. Respiratory nitrate reductase, periplasmic (Menaquinol), periplasmatic, no gene assigned.
- 2 H+ [periplasm] + Nitrite [periplasm] + 3 Ubiquinol-8 [cytosol] => 2 H2O [periplasm] + Ammonium [periplasm] + 3 Ubiquinone-8 [cytosol]. Ammonia-forming cytochrome c nitrite reductase, periplasmic (Ubiquinol), periplasmatic, no gene assigned.
- H+ + Menaquinol 8 + Trimethylamine N-oxide => H2O + Menaquinone 8 + trimethylamine in the cytosol. Trimethylamine N-oxide reductase (menaquinol 8) (EC 1.6.6.9), encoded by ECP029894212_RS19135 and ECP029894212_RS19125 and ECP029894212_RS19130.
- H+ [periplasm] + Menaquinol 8 [cytosol] + Trimethylamine N-oxide [periplasm] => H2O [periplasm] + Menaquinone 8 [cytosol] + trimethylamine [periplasm]. Trimethylamine N-oxide reductase menaquinol 8 (extracellular) irreversible, periplasmatic, no gene assigned.
- 2-Demethylmenaquinol 8 [cytosol] + H+ [periplasm] + Trimethylamine N-oxide [periplasm] <=> 2-Demethylmenaquinone 8 [cytosol] + H2O [periplasm] + trimethylamine [periplasm]. Trimethylamine N-oxide reductase demethylmenaquinol 8 (extracellular), periplasmatic, no gene assigned.
- 2-Demethylmenaquinone 8 + Hydrogen => 2-Demethylmenaquinol 8 in the cytosol. Hydrogenase (Demethylmenaquinone-8: 2 protons) (EC 1.12.99.6), encoded by (ECP029894212_RS08560 or ECP029894212_RS18735) and (ECP029894212_RS18730 or ECP029894212_RS08575).
- 2-Demethylmenaquinol 8 + Dimethyl sulfoxide => 2-Demethylmenaquinone 8 + Dimethyl sulfide + H2O in the cytosol. Dimethyl sulfoxide reductase (Demethylmenaquinol 8) (EC 1.8.5.3), encoded by ECP029894212_RS19130 and ECP029894212_RS19135 and ECP029894212_RS19125.
- 2-Demethylmenaquinone 8 + H+ + NADH => 2-Demethylmenaquinol 8 + NAD+ in the cytosol. NADH dehydrogenase (demethylmenaquinone-8 & 0 protons) (EC 1.6.5.3), encoded by ECP029894212_RS18110.
- 2-Demethylmenaquinol 8 [cytosol] + Dimethyl sulfoxide [periplasm] => 2-Demethylmenaquinone 8 [cytosol] + Dimethyl sulfide [periplasm] + H2O [periplasm]. Dimethyl sulfoxide reductase (2-demethylmenaquinone), periplasmatic, no gene assigned.
- 2-Demethylmenaquinol 8 + H+ + Trimethylamine N-oxide => 2-Demethylmenaquinone 8 + H2O + trimethylamine in the cytosol. Trimethylamine N-oxide reductase (demethylmenaquinol 8) (EC 1.6.6.9), encoded by ECP029894212_RS19130 and ECP029894212_RS19125 and ECP029894212_RS19135.
- H+ + NADH + Ubiquinone-8 => NAD+ + Ubiquinol-8 in the cytosol. NADH dehydrogenase (ubiquinone-8 ) (EC 1.6.5.3), encoded by ECP029894212_RS18110.
- 4.5 H+ [cytosol] + NADH [cytosol] + Ubiquinone-8 [cytosol] => 3.5 H+ [periplasm] + NAD+ [cytosol] + Ubiquinol-8 [cytosol]. NADH dehydrogenase (ubiquinone-8 & 3.5 protons), periplasmatic, no gene assigned.
- 2 H+ [cytosol] + Nitrate [cytosol] + Ubiquinol-8 [cytosol] => H2O [cytosol] + 2 H+ [periplasm] + Nitrite [cytosol] + Ubiquinone-8 [cytosol]. Nitrate reductase (Ubiquinol-8), periplasmatic, no gene assigned.
- Nitrate [periplasm] + Ubiquinol-8 [cytosol] => H2O [periplasm] + Nitrite [periplasm] + Ubiquinone-8 [cytosol]. Respiratory nitrate reductase, periplasmic (Ubiquinol), periplasmatic, no gene assigned.

Genes: ECP029894212_RS19135, ECP029894212_RS19125, ECP029894212_RS19130, ECP029894212_RS18920, ECP029894212_RS04315, ECP029894212_RS08560, ECP029894212_RS18735, ECP029894212_RS18730, ECP029894212_RS08575, ECP029894212_RS18110, 1116149.3.3574_49.peg, ECP029894212_RS03400